One subsystem of Ec_iAF1260_anaerobic_glc10_acetate (desmondlun/MOST), a genome-scale metabolic model of Escherichia coli str. K-12 substr. MG1655: 13 reactions and 16 genes.

- Dopamine + H2O + O2 => 3 4 Dihydroxyphenylacetaldehyde + Hydrogen peroxide + Ammonium in the periplasm. 4 2 Aminoethyl 1 2 benzenedioloxygen oxidoreductase deaminating flavin containing (EC 1.4.3.6), encoded by tynA.
- Allantoin + H2O => Allantoate + H in the cytosol. allantoinase (EC 3.5.2.5), encoded by allB.
- Cyanate CNO + 3 H + Bicarbonate => 2 CO2 + Ammonium in the cytosol. Cyanate aminohydrolase (EC 4.2.1.104), encoded by cynS.
- H + Nicotinamide adenine dinucleotide reduced + 2 Nitric oxide NO => H2O + Nitrous oxide + Nicotinamide adenine dinucleotide in the cytosol. NADHflavorubredoxin oxidoreductase (EC 1.7.1.14), encoded by norV and norW.
- Ubiquinol 8 [cytosol] + Nitrate [periplasm] => Ubiquinone 8 [cytosol] + H2O [periplasm] + Nitrite [periplasm]. Nitrate reductase Ubiquinol 8 (EC 1.7.99.4), encoded by (napB and napA) and napC and napG and napH.
- 3 Ubiquinol 8 [cytosol] + 2 H [periplasm] + Nitrite [periplasm] => 3 Ubiquinone 8 [cytosol] + 2 H2O [periplasm] + Ammonium [periplasm]. nitrite Reductase Ubiquinole 8 periplasm, encoded by nrfA and nrfB and nrfC and nrfD.
- 3 Menaquinol 8 [cytosol] + 2 H [periplasm] + Nitrite [periplasm] => 3 Menaquinone 8 [cytosol] + 2 H2O [periplasm] + Ammonium [periplasm]. nitrite Reductase Menaquinole 8 periplasm, encoded by nrfA and nrfB and nrfC and nrfD.
- Menaquinol 8 [cytosol] + Nitrate [periplasm] => Menaquinone 8 [cytosol] + H2O [periplasm] + Nitrite [periplasm]. Nitrate reductase Menaquinol 8 periplasm (EC 1.7.99.4), encoded by (napB and napA) and napC.
- Nicotinamide adenine dinucleotide reduced + 2 Nitric oxide NO + 2 O2 => H + Nicotinamide adenine dinucleotide + 2 Nitrate in the cytosol. nitric oxide dioxygenase (EC 1.14.12.17), encoded by hmp.
- Nicotinamide adenine dinucleotide phosphate reduced + 2 Nitric oxide NO + 2 O2 => H + Nicotinamide adenine dinucleotide phosphate + 2 Nitrate in the cytosol. nitric oxide dioxygenase (EC 1.14.12.17), encoded by hmp.
- H2O + O2 + Phenethylamine => Hydrogen peroxide + Ammonium + Phenylacetaldehyde in the periplasm. Phenethylamine oxidase (EC 1.4.3.6), encoded by tynA.
- H2O + O2 + Tyramine => 4 Hydroxyphenylacetaldehyde + Hydrogen peroxide + Ammonium in the periplasm. Tyramineoxygen oxidoreductase deaminating flavin containing periplasm (EC 1.4.3.6), encoded by tynA.
- 2 H + H2O + Ureidoglycolate => CO2 + Glyoxylate + 2 Ammonium in the cytosol. Ureidoglycolate hydrolase (EC 3.5.3.19), encoded by allA.

Genes: tynA, allB, cynS, norV, norW, napB, napA, napC, napG, napH, hmp, nrfA, nrfB, nrfC, nrfD, allA

Subsystem: Nitrogen Metabolism